Organism: Mus musculus
Category: Metabolic
Propagated by homology from PW036216

## Summary
A triglyceride (TG, triacylglycerol, TAG, or triacylglyceride) is an ester derived from glycerol and three fatty acids. Triglycerides are the main constituents of body fat in humans and other animals, as well as vegetable fat. They are also present in the blood to enable the bidirectional transference of adipose fat and blood glucose from the liver, and are a major component of human skin oils (Wikipedia). De novo biosynthesis of triglycerides is also known as the phosphatidic acid pathway, and it is mainly associated with the liver and adipose tissue. All membrane-localized enzymes are coloured dark green in the image. First, dihydroxyacetone phosphate (or glycerone phosphate) from glycolysis is used by the cytosolic enzyme glycerol-3-phosphate dehydrogenase [NAD(+)] to synthesize sn-glycerol 3-phosphate. Second, the mitochondrial outer membrane enzyme glycerol-3-phosphate acyltransferase esterifies an acyl-group to the sn-1 position of sn-glycerol 3-phosphate to form 1-acyl-sn-glycerol 3-phosphate (lysophosphatidic acid or LPA). The next three steps are localized to the endoplasmic reticulum membrane. The enzyme 1-acyl-sn-glycerol-3-phosphate acyltransferase converts LPA into phosphatidic acid (1,2-diacyl-sn-glycerol 3-phosphate) by esterifying an acyl-group to the sn-2 position of the glycerol backbone. Next, magnesium-dependent phosphatidate phosphatase catalyzes the conversion of phosphatidic acid into diacylglycerol. Last, the enzyme diacylglycerol O-acyltransferase synthesizes triacylglycerol from diacylglycerol and a fatty acyl-CoA.

## Reactions
1. NADH + Dihydroxyacetone phosphate + Hydrogen Ion => NAD + Glycerol 3-phosphate; enzyme: Glycerol-3-phosphate dehydrogenase [NAD(+)], cytoplasmic (Gpd1)
2. Heneicosanoyl-CoA + Glycerol 3-phosphate => Coenzyme A + LPA(21:0/0:0); enzyme: Glycerol-3-phosphate acyltransferase 1, mitochondrial (Gpam)
3. Transport: LPA(21:0/0:0) [Mitochondrial Outer Membrane] => LPA(21:0/0:0) [Endoplasmic Reticulum Membrane]
4. LPA(21:0/0:0) + Lauroyl-CoA => Coenzyme A + PA(21:0/12:0); enzyme: 1-acyl-sn-glycerol-3-phosphate acyltransferase beta (Agpat2)
5. Water + PA(21:0/12:0) => DG(21:0/12:0/0:0) + Phosphate; enzyme: Phosphatidate phosphatase LPIN1 (Lpin1)
6. DG(21:0/12:0/0:0) + Anteisotridecanoyl-CoA => Coenzyme A + TG(21:0/12:0/a-13:0); enzyme: Diacylglycerol O-acyltransferase 1 (Dgat1)

## Linked pathways
Glycolysis via Dihydroxyacetone phosphate

## Proteins
Diacylglycerol O-acyltransferase 1 (Dgat1, Q9Z2A7); Glycerol-3-phosphate acyltransferase 1, mitochondrial (Gpam, Q61586); Phosphatidate phosphatase LPIN1 (Lpin1, Q91ZP3); 1-acyl-sn-glycerol-3-phosphate acyltransferase beta (Agpat2, Q8K3K7); Glycerol-3-phosphate dehydrogenase [NAD(+)], cytoplasmic (Gpd1, P13707)

## Metabolites
Anteisotridecanoyl-CoA; Coenzyme A; DG(21:0/12:0/0:0); Dihydroxyacetone phosphate; Glycerol 3-phosphate; Heneicosanoyl-CoA; Hydrogen Ion; LPA(21:0/0:0); Lauroyl-CoA; NAD; NADH; PA(21:0/12:0); Phosphate; TG(21:0/12:0/a-13:0); Water

## References
PMID 8944226

Pathway: De Novo Triacylglycerol Biosynthesis TG(21:0/12:0/a-13:0) (SMP0102125, PW103165)